Sphingolipid metabolism in Lacticaseibacillus paracasei subsp. paracasei
Subsystem of Lactobacillus paracasei subsp. paracasei CNCM I-4648 (Tjmoutinho/Lactobacillus), a genome-scale metabolic model of Lacticaseibacillus paracasei subsp. paracasei. It holds 4 reactions and 4 genes.
The model file names no subsystems; reactions are grouped by the subsystem or pathway that their identifiers have in BiGG, VMH, KEGG or MetaCyc, so a group may be only a fragment of its pathway.

1. beta-D-Galactosyl-1,4-beta-D-glucosylceramide galactohydrolase (rxn11567_c), EC 3.2.1.23
   H2O + LacCer ⇌ Galactose + Glucocerebroside  (cytosol)
   Genes: 1256215_._3_._peg_._761

2. beta-D-Galactosyl-1,4-beta-D-glucosylceramide galactohydrolase (rxn02409_c), EC 3.2.1.23
   H2O + LacCer ⇌ beta D-Galactose + Glucocerebroside  (cytosol)
   Genes: 1256215_._3_._peg_._761

3. Sphingomyelin cholinephosphohydrolase (rxn01844_c), EC 3.1.4.12
   H2O + Sphingomyelin ⇌ H+ + Ceramide + Phosphocholine  (cytosol)
   Genes: 1256215_._3_._peg_._2373 or 1256215_._3_._peg_._290

4. Acylneuraminyl hydrolase (rxn02821_c), EC 3.2.1.18
   Neu5Ac + Cerebroside ⇌ H2O + GM4  (cytosol)
   Genes: 1256215_._3_._peg_._159